Cardiolipin Biosynthesis CL(i-13:0/a-21:0/i-17:0/18:2(9Z,11Z)) (SMP0056432, PW057350)

Organism: Homo sapiens
Category: Disease

Summary:
Cardiolipin (CL) is an important component of the inner mitochondrial membrane where it constitutes about 20% of the total lipid composition. It is essential for the optimal function of numerous enzymes that are involved in mitochondrial energy metabolism. (Wikipedia) Cardiolipin biosynthesis occurs mainly in the mitochondria, but there also exists an alternative synthesis route for CDP-diacylglycerol that takes place in the endoplasmic reticulum. This second route may supplement this pathway. All membrane-localized enzymes are coloured dark green in the image. First, dihydroxyacetone phosphate (or glycerone phosphate) from glycolysis is used by the cytosolic enzyme glycerol-3-phosphate dehydrogenase [NAD(+)] to synthesize sn-glycerol 3-phosphate. Second, the mitochondrial outer membrane enzyme glycerol-3-phosphate acyltransferase esterifies an acyl-group to the sn-1 position of sn-glycerol 3-phosphate to form 1-acyl-sn-glycerol 3-phosphate (lysophosphatidic acid or LPA). Third, the enzyme 1-acyl-sn-glycerol-3-phosphate acyltransferase converts LPA into phosphatidic acid (PA or 1,2-diacyl-sn-glycerol 3-phosphate) by esterifying an acyl-group to the sn-2 position of the glycerol backbone. PA is then transferred to the inner mitochondrial membrane to continue cardiolipin synthesis. Fourth, magnesium-dependent phosphatidate cytidylyltransferase catalyzes the conversion of PA into CDP-diacylglycerol. Fifth, CDP-diacylglycerol--glycerol-3-phosphate 3-phosphatidyltransferase synthesizes phosphatidylglycerophosphate (PGP). Sixth, phosphatidylglycerophosphatase and protein-tyrosine phosphatase dephosphorylates PGP to form phosphatidylglycerol (PG). Last, cardiolipin synthase catalyzes the synthesis of cardiolipin by transferring a phosphatidyl group from a second CDP-diacylglycerol to PG. It requires a divalent metal cation cofactor. Newly synthesized cardiolipins undergo remodeling, a process carried out by the enzyme tafazzin. A mutated tafazzin gene disrupts this post-synthetic remodeling and causes Barth syndrome (BTHS), an X-linked human disease (PMID: 16973164). BTHS patients seem to lack acyl specificity and consequently, many potential cardiolipin species can exist (PMID: 16226238).

Proteins:
Phosphatidate cytidylyltransferase 2 (CDS2, O95674); Cardiolipin synthase (CRLS1, Q9UJA2); CDP-diacylglycerol--glycerol-3-phosphate 3-phosphatidyltransferase, mitochondrial (PGS1, Q32NB8); Glycerol-3-phosphate acyltransferase 1, mitochondrial (GPAM, Q9HCL2); Glycerol-3-phosphate dehydrogenase [NAD(+)], cytoplasmic (GPD1, P21695); Phosphatidylglycerophosphatase and protein-tyrosine phosphatase 1 (PTPMT1, Q8WUK0); 1-acyl-sn-glycerol-3-phosphate acyltransferase epsilon (AGPAT5, Q9NUQ2)

Metabolites:
Anteisoheneicosanoyl-CoA; CDP-DG(i-13:0/a-21:0); CDP-DG(i-17:0/18:2(9Z,11Z)); CL(i-13:0/a-21:0/i-17:0/18:2(9Z,11Z)); Coenzyme A; Cytidine monophosphate; Cytidine triphosphate; Dihydroxyacetone phosphate; Glycerol 3-phosphate; Hydrogen Ion; Isotridecanoyl-CoA; LPA(i-13:0/0:0); NAD; NADH; PA(i-13:0/a-21:0); PG(i-13:0/a-21:0); PGP(i-13:0/a-21:0); Phosphate; Pyrophosphate; Water

Steps:
1. NADH + Dihydroxyacetone phosphate + Hydrogen Ion => NAD + Glycerol 3-phosphate; enzyme: Glycerol-3-phosphate dehydrogenase [NAD(+)], cytoplasmic (GPD1)
2. Isotridecanoyl-CoA + Glycerol 3-phosphate => Coenzyme A + LPA(i-13:0/0:0); enzyme: Glycerol-3-phosphate acyltransferase 1, mitochondrial (GPAM)
3. LPA(i-13:0/0:0) + Anteisoheneicosanoyl-CoA => Coenzyme A + PA(i-13:0/a-21:0); enzyme: 1-acyl-sn-glycerol-3-phosphate acyltransferase epsilon (AGPAT5)
4. Cytidine triphosphate + PA(i-13:0/a-21:0) => Pyrophosphate + CDP-DG(i-13:0/a-21:0); enzyme: Phosphatidate cytidylyltransferase 2 (CDS2); EC 2.7.7.41
5. CDP-DG(i-13:0/a-21:0) + Glycerol 3-phosphate => Cytidine monophosphate + PGP(i-13:0/a-21:0); enzyme: CDP-diacylglycerol--glycerol-3-phosphate 3-phosphatidyltransferase, mitochondrial (PGS1); EC 2.7.8.5
6. PGP(i-13:0/a-21:0) + Water => PG(i-13:0/a-21:0) + Phosphate; enzyme: Phosphatidylglycerophosphatase and protein-tyrosine phosphatase 1 (PTPMT1)
7. CDP-DG(i-17:0/18:2(9Z,11Z)) + PG(i-13:0/a-21:0) => Cytidine monophosphate + CL(i-13:0/a-21:0/i-17:0/18:2(9Z,11Z)); enzyme: Cardiolipin synthase (CRLS1)

Linked pathways:
Glycolysis via Dihydroxyacetone phosphate

References:
PMID 16678169, PMID 21173190, PMID 22409430, PMID 18238778, PMID 16460752, PMID 24549054, PMID 7772607, PMID 14702039, PMID 17974005